Lysine metabolism in an organism or community that the file does not name
Subsystem of SRR9275422.asm1 (Gibbons-Lab/2021_microbiome_course_data), a genome-scale metabolic model of an organism or community that the file does not name. It holds 5 reactions and 3 genes.
The model file names no subsystems; reactions are grouped by the subsystem or pathway that their identifiers have in BiGG, VMH, KEGG or MetaCyc, so a group may be only a fragment of its pathway.

- L 2 Aminoadipate 6 semialdehyde + H2O + NAD+ → L 2 Aminoadipate + 2 H+ + NADH in the cytosol. L-aminoadipate-semialdehyde dehydrogenase (NADH) (EC 1.2.1.31), no gene assigned.
- 2 Oxoadipate + L-Glutamate ⇌ L 2 Aminoadipate + 2-Oxoglutarate in the cytosol. 2 aminoadipate transaminase (EC 2.6.1.39), encoded by k141_24_34 or k141_8_45.
- ATP + CoA + Glutarate → ADP + Glutaryl-CoA mitochondria + Phosphate in the cytosol. Glutaryl-CoA synthetase (EC 6.2.1.6), encoded by k141_8_84.
- S-Glutaryldihydrolipoamide + CoA ⇌ Dihydrolipoamide + Glutaryl-CoA mitochondria in the cytosol. Glutaryl CoAdihydrolipoamide S succinyltransferase (EC 2.3.1.61), no gene assigned.
- 2 Oxoadipate + H+ + Lipoamide → S-Glutaryldihydrolipoamide + CO2 in the cytosol. 2 Oxoadipatelipoamde 2 oxidoreductase decarboxylating and acceptor succinylating (EC 1.2.4.2), no gene assigned.

Genes: k141_24_34, k141_8_45, k141_8_84